ubiquinol-9 biosynthesis (eukaryotic) in Coccomyxa subellipsoidea
Subsystem of Coccomyxa_subellipsoidea_C-169_SEED_model (dengxiao01/model_contorl), a genome-scale metabolic model of Coccomyxa subellipsoidea. It holds 3 reactions and 2 genes.
The model file names no subsystems; reactions are grouped by the subsystem or pathway that their identifiers have in BiGG, VMH, KEGG or MetaCyc, so a group may be only a fragment of its pathway.

reaction | equation | compartment | EC | gene rule | PMID
RXN-9278 | NADPH + O2 + H+ + Nonaprenyl-4-hydroxybenzoate → H2O + NADP + 3,4-dihydroxy-5-all-trans-nonaprenylbenzoate | mitochondria_0 | 1.14.13.- | 36009 | -
3-nonaprenyl-4,5-dihydroxybenzoate methyltransferase | S-Adenosyl-L-methionine + 3,4-dihydroxy-5-all-trans-nonaprenylbenzoate ⇌ S-Adenosyl-homocysteine + H+ + 3-(3,7,11,15,19,23-nonamethyltetracosa-2,6,10,14,18,22-hexaenyl) -4-hydroxy-5-methoxy-benzoic acid | mitochondria_0 | 2.1.1.114 | 18962 | -
RXN-9284 | H+ + 3-(3,7,11,15,19,23-nonamethyltetracosa-2,6,10,14,18,22-hexaenyl) -4-hydroxy-5-methoxy-benzoic acid → CO2 + 2-methoxy-6-(all-trans-nonaprenyl)phenol | mitochondria_0 | 4.1.1.- | unknown gene | -

Genes: 18962, 36009